Path2Models BMID000000142330: Carbon fixation in photosynthetic organisms
Organism: Bacillus thuringiensis MC28
18 reactions and 24 genes.
The model assigns no subsystems; reactions are grouped by the KEGG pathway of their KEGG reaction, so a group may be only a fragment of its pathway. Arrows are two-way because the pipeline did not curate directions.

1. D-fructose-1,6-bisphosphate D-glyceraldehyde-3-phosphate-lyase (glycerone-phosphate-forming) (MNXR2184_i), EC 4.1.2.13
   D-fructofuranose 1,6-bisphosphate(4-) ⇌ D-glyceraldehyde 3-phosphate + glycerone phosphate  (intracellular)
   Genes: MC28_4571 or MC28_G013

2. D-glyceraldehyde-3-phosphate:NAD+ oxidoreductase (phosphorylating) (MNXR2549_i), EC 1.2.1.12, 1.2.1.13, 1.2.1.59
   H(+) + NADH(2-) + 3-phosphonato-D-glyceroyl phosphate(4-) ⇌ D-glyceraldehyde 3-phosphate + NAD(+) + phosphate  (intracellular)
   Genes: MC28_3861 or MC28_4371

3. D-glyceraldehyde-3-phosphate aldose-ketose-isomerase (MNXR5115_i), EC 5.3.1.1
   glycerone phosphate ⇌ D-glyceraldehyde 3-phosphate  (intracellular)
   Genes: MC28_4369

4. Sedoheptulose-7-phosphate:D-glyceraldehyde-3-phosphate glycolaldehyde transferase (MNXR56324_i), EC 2.2.1.1
   sedoheptulose 7-phosphate(2-) + D-glyceraldehyde 3-phosphate ⇌ D-xylulose 5-phosphate(2-) + D-ribose 5-phosphate  (intracellular)
   Genes: MC28_2514 or MC28_2827

5. D-ribose-5-phosphate aldose-ketose-isomerase (MNXR55894_i), EC 5.3.1.20, 5.3.1.6
   D-ribulose 5-phosphate(2-) ⇌ D-ribose 5-phosphate  (intracellular)
   Genes: MC28_1981 or MC28_4555

6. D-Ribulose-5-phosphate 3-epimerase (MNXR4653_i), EC 5.1.3.1
   D-xylulose 5-phosphate(2-) ⇌ D-ribulose 5-phosphate(2-)  (intracellular)
   Genes: MC28_3083

7. D-Fructose 6-phosphate:D-glyceraldehyde-3-phosphate glycolaldehyde transferase (MNXR35646_i), EC 2.2.1.1
   D-xylulose 5-phosphate(2-) + D-erythrose 4-phosphate(2-) ⇌ D-glyceraldehyde 3-phosphate + beta-D-fructofuranose 6-phosphate(2-)  (intracellular)
   Genes: MC28_2514 or MC28_2827

8. D-glyceraldehyde-3-phosphate:NADP+ oxidoreductase (phosphorylating) (MNXR2550_i), EC 1.2.1.13, 1.2.1.59
   H(+) + 3-phosphonato-D-glyceroyl phosphate(4-) + NADPH ⇌ NADP(+) + D-glyceraldehyde 3-phosphate + phosphate  (intracellular)
   Genes: MC28_3861 or MC28_4371

9. (S)-malate:NADP+ oxidoreductase (MNXR3468_i), EC 1.1.1.299, 1.1.1.82
   H(+) + oxaloacetate + NADPH ⇌ NADP(+) + (S)-malate  (intracellular)
   Genes: MC28_3870

10. (S)-malate:NAD+ oxidoreductase (MNXR3464_i), EC 1.1.1.299, 1.1.1.37, 1.1.1.38
   H(+) + NADH(2-) + oxaloacetate ⇌ NAD(+) + (S)-malate  (intracellular)
   Genes: MC28_3870

11. (S)-malate:NAD+ oxidoreductase (decarboxylating) (MNXR3470_i), EC 1.1.1.38, 1.1.1.39, 1.1.1.40, 4.1.1.3
   NAD(+) + (S)-malate ⇌ NADH(2-) + CO(2) + pyruvate  (intracellular)
   Genes: MC28_0991 or MC28_3881 or MC28_5302

12. ATP:oxaloacetate carboxy-lyase (transphosphorylating;phosphoenolpyruvate-forming) (MNXR4383_i), EC 4.1.1.49
   CO(2) + ADP + phosphoenolpyruvate ⇌ ATP + oxaloacetate  (intracellular)
   Genes: MC28_4054

13. L-Aspartate:2-oxoglutarate aminotransferase (MNXR32641_i), EC 2.6.1.1
   oxaloacetate + L-glutamate ⇌ 2-oxoglutarate + L-aspartate(1-)  (intracellular)
   Genes: MC28_0779

14. L-Alanine:2-oxoglutarate aminotransferase (MNXR32635_i), EC 2.6.1.2
   pyruvate + L-glutamate ⇌ 2-oxoglutarate + L-alanine zwitterion  (intracellular)
   Genes: MC28_3900 or MC28_5317 or MC28_F062 or MC28_F242 or MC28_0779

15. phosphate:oxaloacetate carboxy-lyase (adding phosphate;phosphoenolpyruvate-forming) (MNXR4381_i), EC 4.1.1.31
   H(+) + oxaloacetate + phosphate ⇌ CO(2) + H2O + phosphoenolpyruvate  (intracellular)
   Genes: MC28_4054

16. D-Fructose-1,6-bisphosphate 1-phosphohydrolase (MNXR39683_i), EC 3.1.3.11
   H2O + D-fructofuranose 1,6-bisphosphate(4-) ⇌ beta-D-fructofuranose 6-phosphate(2-) + phosphate  (intracellular)
   Genes: MC28_4227 or MC28_4569 or MC28_3877

17. Sedoheptulose 1,7-bisphosphate D-glyceraldehyde-3-phosphate-lyase (MNXR2186_i), EC 4.1.2.-, 4.1.2.13
   D-erythrose 4-phosphate(2-) + glycerone phosphate ⇌ sedoheptulose 1,7-bisphosphate(4-)  (intracellular)
   Genes: MC28_4571 or MC28_G013

18. ATP:3-phospho-D-glycerate 1-phosphotransferase (MNXR4189_i), EC 2.7.2.3
   3-phosphonato-D-glyceroyl phosphate(4-) + ADP ⇌ 3-phospho-D-glycerate + ATP  (intracellular)
   Genes: MC28_4370